AGORA2 Escherichia coli P0299438 8: Fatty acid oxidation
Organism: Escherichia coli P0299438 8
10 reactions and 7 genes.

1. acetyl-CoA C-acyltransferase (butanoyl-CoA) (r) (ACACT2r), EC 2.3.1.16
   Acetyl-CoA + Butanoyl-CoA <-> 3-Oxohexanoyl-CoA + CoA  (cytosol)
   Genes: (ECP02994388_RS14460 or ECP02994388_RS22975) or (ECP02994388_RS22975 or ECP02994388_RS14460 or ECP02994388_RS16835)

2. acetyl-CoA C-acyltransferase (hexanoyl-CoA) (r) (ACACT3r), EC 2.3.1.16
   Acetyl-CoA + Hexanoyl-CoA (n-C6:0CoA) <-> 3-Oxooctanoyl-CoA + CoA  (cytosol)
   Genes: ECP02994388_RS22975 or ECP02994388_RS14460

3. acetyl-CoA C-acyltransferase (octanoyl-CoA) (r) (ACACT4r), EC 2.3.1.16
   Acetyl-CoA + Octanoyl-CoA (n-C8:0CoA) <-> 3-Oxodecanoyl-CoA + CoA  (cytosol)
   Genes: ECP02994388_RS22975 or ECP02994388_RS14460

4. acetyl-CoA C-acyltransferase (decanoyl-CoA) (r) (ACACT5r), EC 2.3.1.16
   Acetyl-CoA + Decanoyl-CoA (n-C10:0CoA) <-> 3-Oxododecanoyl-CoA + CoA  (cytosol)
   Genes: ECP02994388_RS14460 or ECP02994388_RS22975

5. acetyl-CoA C-acyltransferase (dodecanoyl-CoA) (r) (ACACT6r), EC 2.3.1.16
   Acetyl-CoA + Dodecanoyl-CoA (n-C12:0CoA) <-> 3-Oxotetradecanoyl-CoA + CoA  (cytosol)
   Genes: ECP02994388_RS22975 or ECP02994388_RS14460

6. acetyl-CoA C-acyltransferase (tetradecanoyl-CoA) (r) (ACACT7r), EC 2.3.1.16
   Acetyl-CoA + Tetradecanoyl-CoA (n-C14:0CoA) <-> 3-oxopalmitoyl-CoA(4-) + CoA  (cytosol)
   Genes: ECP02994388_RS22975 or ECP02994388_RS14460

7. Acetyl Coenzyme A Acp Transacylase (ACOATA), EC 2.3.1.38
   acyl carrier protein + Acetyl-CoA <-> Acetyl-ACP + CoA  (cytosol)
   Genes: ECP02994388_RS07235 and ECP02994388_RS07255

8. Butyrobetainyl-CoA conversion to crotonobetainyl-CoA (BBTCOAOX)
   gamma-butyrobetainyl-CoA + NAD+ <-> crotonobetainyl-CoA + H+ + NADH  (cytosol)

9. crotonobetainyl-CoA: carnitine CoA transferase (CRNCBCT), EC 2.8.3.21
   L-Carnitine + crotonobetainyl-CoA <-> L-Carnitinyl-CoA + crotonobetaine  (cytosol)
   Genes: ECP02994388_RS01365

10. Malonyl Coenzyme A-Acp Transacylase (MCOATA), EC 2.3.1.85
   acyl carrier protein + Malonyl-CoA <-> CoA + Malonyl-[acyl-carrier protein]  (cytosol)
   Genes: ECP02994388_RS07240

Genes: ECP02994388_RS14460, ECP02994388_RS22975, ECP02994388_RS16835, ECP02994388_RS07235, ECP02994388_RS07255, ECP02994388_RS01365, ECP02994388_RS07240